Glyoxylate and dicarboxylate metabolism in Vibrio mimicus MB451
Subsystem of 675806.3 (emmamglass/ProbioticsAndWomensHealth), a genome-scale metabolic model of Vibrio mimicus MB451. It holds 11 reactions and 24 genes.
The model file names no subsystems; reactions are grouped by the subsystem or pathway that their identifiers have in BiGG, VMH, KEGG or MetaCyc, so a group may be only a fragment of its pathway.
The model names genes by KEGG entries, such as bme:BMEII0327. These are probably homologs, not this organism's own genes.

- 2-Phosphoglycolate + H2O => Glycolate + Phosphate in the cytosol. Phosphoglycolate Phosphatase, Glyoxysomal (EC 3.1.3.18), encoded by bme:BMEII0327 or vmi:AL543_07980.
- O2 + Glycolate => H2O2 + Glyoxalate in the cytosol. (S)-2-Hydroxy-Acid Oxidase (EC 1.1.3.15), encoded by ftc:DA46_2022 or nfn:NFRAN_1443.
- 4-Hydroxy-2-oxoglutarate <=> Pyruvate + Glyoxalate in the cytosol. 2-Keto-4-Hydroxyglutaric Aldolase (EC 4.1.3.16, 4.1.3.42), encoded by vmi:AL543_01775 or vmi:AL543_10445 or vmi:AL543_05785.
- D-threo-Isocitric acid <=> Succinate + Glyoxalate in the cytosol. ICL (EC 4.1.3.1), encoded by vmi:AL543_12900.
- NADP + Glycolate <=> NADPH + Glyoxalate + H+ in the cytosol. Glyoxylate Reductase (Nadp+) (EC 1.1.1.26, 1.1.1.79), encoded by bpf:BpOF4_16080.
- NAD + Glycolate <=> NADH + Glyoxalate + H+ in the cytosol. Glycolate dehydrogenase (NAD) (EC 1.1.1.26, 1.1.1.29, 1.1.99.14), encoded by vmi:AL543_07395.
- 2 H2O2 => 2 H2O + O2 in the cytosol. CAT (EC 1.11.1.21, 1.11.1.6), encoded by vmi:AL543_17200.
- H2O + 10-Formyltetrahydrofolate <=> Formate + H+ + Tetrahydrofolate in the cytosol. Formyltetrahydrofolate Hydrolase (EC 3.5.1.10), encoded by vmi:AL543_19225.
- NAD + Formate => NADH + CO2 in the cytosol. Nad+ Oxidoreductase (EC 1.17.1.9, 1.2.1.2), encoded by vmi:AL543_16845 or vmi:AL543_16835 or tbh:Tbon_13510 or atu:Atu1548 or vmi:AL543_16840.
- NAD + Glycine + Tetrahydrofolate <=> NADH + CO2 + NH3 + 5-10-Methylenetetrahydrofolate in the cytosol. Aminomethyltransferase (EC 1.4.4.2, 1.8.1.4, 2.1.2.10), encoded by vmi:AL543_05655 or vmi:AL543_05675 or mym:A176_000558 or vcs:MS6_2142 or vmi:AL543_05670 or vmi:AL543_08050.
- (R)-3-Hydroxybutanoyl-CoA + NADP <=> NADPH + H+ + Acetoacetyl-CoA in the cytosol. (R)-3-Hydroxybutanoyl-CoA:NADP+ oxidoreductase (EC 1.1.1.36), encoded by vmi:AL543_03620.